Lysine biosynthesis in an organism or community that the file does not name
Subsystem of bin33.mdl (vicru93/Community-scale-metabolic-modelling-in-AD), a genome-scale metabolic model of an organism or community that the file does not name. It holds 6 reactions and 2 genes.
The model file names no subsystems; reactions are grouped by the subsystem or pathway that their identifiers have in BiGG, VMH, KEGG or MetaCyc, so a group may be only a fragment of its pathway.

1. N-Succinyl-LL-2,6-diaminoheptanedioate amidohydrolase (rxn01973_c0), EC 3.5.1.18
   H2O + N-Succinyl-L-2,6-diaminopimelate <-> Succinate + LL-2,6-Diaminopimelate  (cytosol)
   Genes: bin33_SPAdes_re-assembly_contigs.fa_assembly.RAST.CDS.289 and bin33_SPAdes_re-assembly_contigs.fa_assembly.RAST.CDS.289_mRNA

2. rxn03012 (rxn03012_c0), EC 3.5.99.-
   L-2-Amino-6-oxopimelate -> H2O + H+ + tetrahydrodipicolinate  (cytosol)

3. UDP-N-acetylmuramoyl-L-alanyl-D-glutamate:(L)-meso-2,6-diaminoheptanedioate gamma-ligase (ADP-forming) (rxn02011_c0), EC 6.3.2.13
   UDP-N-acetylmuramoyl-L-alanyl-D-glutamate + ATP + meso-2,6-Diaminopimelate -> UDP-N-acetylmuramoyl-L-alanyl-D-gamma-glutamyl-meso-2-6-diaminopimelate + ADP + Phosphate + H+  (cytosol)

4. UDP-N-acetylmuramoyl-L-alanyl-D-glutamyl-meso-2,6-diaminoheptanedioate:D-alanyl-D-alanine ligase(ADP-forming) (rxn03164_c0), EC 6.3.2.15, 6.3.2.10
   ATP + Ala-Ala + UDP-N-acetylmuramoyl-L-alanyl-D-gamma-glutamyl-meso-2-6-diaminopimelate -> ADP + Phosphate + H+ + UDP-N-acetylmuramoyl-L-alanyl-D-glutamyl-6-carboxy-L-lysyl-D-alanyl- D-alanine  (cytosol)

5. meso-2,6-diaminoheptanedioate carboxy-lyase (L-lysine-forming) (rxn00313_c0), EC 4.1.1.20
   H+ + meso-2,6-Diaminopimelate -> CO2 + L-Lysine  (cytosol)

6. 2,3,4,5-Tetrahydrodipicolinate:NADP+ oxidoreductase (rxn02929_c0), EC 1.3.1.26
   NADPH + H+ + Dihydrodipicolinate -> NADP + tetrahydrodipicolinate  (cytosol)

Genes: bin33_SPAdes_re-assembly_contigs.fa_assembly.RAST.CDS.289, bin33_SPAdes_re-assembly_contigs.fa_assembly.RAST.CDS.289_mRNA